One subsystem of EMBL GEMs Blastococcus endophyticus DSM 45413, a genome-scale metabolic model of Blastococcus endophyticus DSM 45413: 10 reactions and 7 genes.
The model file names no subsystems; reactions are grouped by the subsystem or pathway that their identifiers have in BiGG, VMH, KEGG or MetaCyc, so a group may be only a fragment of its pathway.

- H2O + Two linked disacharide pentapeptide and tripeptide murein units (uncrosslinked, middle of chain) → D-Alanine + Two linked disacharide tetrapeptide and tripeptide murein units (uncrosslinked, middle of chain) in the periplasm. Murein D,D-carboxypeptidase (murein5p3p) (periplasm) (EC 3.4.16.4), encoded by WP_091945412.1.
- 2 Undecaprenyl-diphospho-N-acetylmuramoyl-(N-acetylglucosamine)-L-ala-D-glu-meso-2,6-diaminopimeloyl-D-ala-D-ala [cytosol] → 2 H+ [cytosol] + 2 Undecaprenyl diphosphate [cytosol] + Two linked disacharide pentapeptide murein units (uncrosslinked, middle of chain) [periplasm]. Murein polymerizing transglycosylase, encoded by WP_091941583.1 or WP_091948457.1 or (WP_091941583.1 and WP_091946008.1).
- Two linked disacharide pentapeptide murein units (uncrosslinked, middle of chain) → D-Alanine + Two disacharide linked murein units, pentapeptide crosslinked tetrapeptide (A2pm->D-ala) (middle of chain) in the periplasm. Murein crosslinking transpeptidase 1A:(A2pm->D-ala) (periplasm), encoded by WP_091941583.1 or WP_091942535.1 or WP_091943377.1 or WP_091946098.1.
- H2O + Two disacharide linked murein units, pentapeptide crosslinked tetrapeptide (A2pm->D-ala) (middle of chain) → D-Alanine + Two disacharide linked murein units, tetrapeptide corsslinked tetrapeptide (A2pm->D-ala) (middle of chain) in the periplasm. Murein D,D-carboxypeptidase (murein5px4p) (periplasm) (EC 3.4.16.4), encoded by WP_091945412.1.
- Two linked disacharide pentapeptide murein units (uncrosslinked, middle of chain) → D-Alanyl-D-alanine + Two disacharide linked murein units, pentapeptide corsslinked tripeptide (A2pm->A2pm) (middle of chain) in the periplasm. Murein crosslinking transpeptidase 1B:(A2pm->A2pm) (periplasm), encoded by WP_091941583.1 or WP_091946098.1.
- H2O + Two linked disacharide pentapeptide murein units (uncrosslinked, middle of chain) → D-Alanine + Two linked disacharide pentapeptide and tetrapeptide murein units (uncrosslinked, middle of chain) in the periplasm. Murein D,D-carboxypeptidase (murein5p5p) (periplasm) (EC 3.4.16.4), encoded by WP_091945412.1.
- H2O + Two linked disacharide pentapeptide and tetrapeptide murein units (uncrosslinked, middle of chain) → D-Alanine + Two linked disacharide tetrapeptide murein units (uncrosslinked, middle of chain) in the periplasm. Murein D,D-carboxypeptidase (murein5p4p) (periplasm) (EC 3.4.16.4), encoded by WP_091945412.1.
- Undecaprenyl-diphospho-N-acetylmuramoyl-(N-acetylglucosamine)-L-ala-D-glu-meso-2,6-diaminopimeloyl-D-ala-D-ala [cytosol] + Two linked disacharide pentapeptide murein units (uncrosslinked, middle of chain) [periplasm] → H+ [cytosol] + Undecaprenyl diphosphate [cytosol] + Three linked disacharide pentapeptide murein units (uncrosslinked, middle of chain) [periplasm]. Murein polymerizing transglycosylase 2 (three linked units), encoded by WP_091941583.1 or (WP_091941583.1 and WP_091946008.1).
- Three linked disacharide pentapeptide murein units (uncrosslinked, middle of chain) → 2 D-Alanine + Three disacharide linked murein units (pentapeptide crosslinked tetrapeptide (A2pm->D-ala) tetrapeptide corsslinked tetrapeptide (A2pm->D-ala)) (middle of chain) in the periplasm. Murein crosslinking transpeptidase 1A:(A2pm->D-ala) (periplasm), encoded by WP_091941583.1 or WP_091942535.1 or WP_091943377.1 or WP_091946098.1.
- H2O + Three disacharide linked murein units (pentapeptide crosslinked tetrapeptide (A2pm->D-ala) tetrapeptide corsslinked tetrapeptide (A2pm->D-ala)) (middle of chain) → D-Alanine + Three disacharide linked murein units (tetrapeptide crosslinked tetrapeptide (A2pm->D-ala) & tetrapeptide corsslinked tetrapeptide (A2pm->D-ala)) (middle of chain) in the periplasm. Murein D,D-carboxypeptidase (murein5px4px4p) (periplasm) (EC 3.4.16.4), encoded by WP_091945412.1.

Subsystem: Murein Biosynthesis